Tryptophan metabolism in Shigella flexneri CDC 796 83
Subsystem of AGORA2 Shigella flexneri CDC 796 83, a genome-scale metabolic model of Shigella flexneri CDC 796 83, version 2.01. It holds 9 reactions and 12 genes.

reaction | equation | compartment | EC | gene rule | PMID
Acetyl Coenzyme A C-Acetyltransferase | 2 Acetyl-CoA <=> Acetoacetyl-CoA + CoA | cytosol | 2.3.1.9 | (SGF_RS0124765 or SGF_RS14120) or (SGF_RS0124765 or SGF_RS14120 or SGF_RS11470) | -
anthranilate synthase | chorismate + L-glutamine => anthranilate + L-glutamate + H+ + Pyruvate | cytosol | 4.1.3.27 | 945360.3.297_2_5.peg or 945360.3.298_1.peg | -
anthranilate phosphoribosyltransferase | anthranilate + 5-Phospho-alpha-D-ribose 1-diphosphate => Diphosphate + N-(5-Phospho-D-ribosyl)anthranilate | cytosol | 2.4.2.18 | 945360.3.297_2_5.peg | -
phosphoribosylanthranilate isomerase | N-(5-Phospho-D-ribosyl)anthranilate <=> 1-(2-Carboxyphenylamino)-1-deoxy-D-ribulose 5-phosphate | cytosol | 5.3.1.24 | 945360.3.296_9_6.peg | -
indole-3-glycerol-phosphate synthase | 1-(2-Carboxyphenylamino)-1-deoxy-D-ribulose 5-phosphate + H+ => C-(3-Indolyl)-glycerol 3-phosphate + CO2 + H2O | cytosol | 4.1.1.48 | 945360.3.296_9_6.peg | -
tryptophan synthase (indoleglycerol phosphate) | C-(3-Indolyl)-glycerol 3-phosphate + L-serine => Glyceraldehyde 3-phosphate + H2O + L-tryptophan | cytosol | 4.2.1.20 | 945360.3.294_10.peg or 945360.3.295_11.peg | -
(1S,2R)-1-C-(indol-3-yl)glycerol 3-phosphate | C-(3-Indolyl)-glycerol 3-phosphate <=> Glyceraldehyde 3-phosphate + Indole | cytosol | 4.2.1.20 | SGF_RS19765 and SGF_RS19760 | -
tryptophan synthase (indole) | Indole + L-serine => H2O + L-tryptophan | cytosol | 4.2.1.122, 4.2.1.20 | SGF_RS19760 and SGF_RS19765 | -
anthranilate synthase 2 | chorismate + Ammonium => anthranilate + H2O + H+ + Pyruvate | cytosol | 4.1.3.27 | SGF_RS19745 and SGF_RS19750 | -

Genes: SGF_RS0124765, SGF_RS14120, SGF_RS11470, 945360.3.297_2_5.peg, 945360.3.298_1.peg, SGF_RS19745, SGF_RS19750, 945360.3.296_9_6.peg, 945360.3.294_10.peg, 945360.3.295_11.peg, SGF_RS19760, SGF_RS19765